Pathway: Biosynthesis of nucleotide sugars - Acinetobacter baumannii D1279779
KEGG pathway abad01250
Organism: Acinetobacter baumannii D1279779 (Prokaryotes > Bacteria > other Gammaproteobacteria > Acinetobacter)
Projected from a reference pathway through KEGG orthologs, so not all of it need apply to this organism.
Class: Pathway map

UDP-MurNAc biosynthesis, Fru-6P => UDP-MurNAc (module M00995, complete in this genome):
1. D-Fructose 6-phosphate => D-Glucosamine 6-phosphate. L-Glutamine + D-Fructose 6-phosphate <=> L-Glutamate + D-Glucosamine 6-phosphate (R00768, EC 2.6.1.16). Catalysed by glutamine---fructose-6-phosphate transaminase (isomerizing): glmS (ABD1_32970).
2. D-Glucosamine 6-phosphate => alpha-D-Glucosamine 1-phosphate. alpha-D-Glucosamine 1-phosphate <=> D-Glucosamine 6-phosphate (R02060, EC 5.4.2.10). Catalysed by phosphoglucosamine mutase: glmM (ABD1_32150).
3. alpha-D-Glucosamine 1-phosphate => N-Acetyl-alpha-D-glucosamine 1-phosphate. Acetyl-CoA + alpha-D-Glucosamine 1-phosphate <=> CoA + N-Acetyl-alpha-D-glucosamine 1-phosphate (R05332, EC 2.3.1.157). Catalysed by bifunctional UDP-N-acetylglucosamine pyrophosphorylase / glucosamine-1-phosphate N-acetyltransferase: glmU (ABD1_32960).
4. N-Acetyl-alpha-D-glucosamine 1-phosphate => UDP-N-acetyl-alpha-D-glucosamine. UTP + N-Acetyl-alpha-D-glucosamine 1-phosphate <=> Diphosphate + UDP-N-acetyl-alpha-D-glucosamine (R00416, EC 2.7.7.23). Catalysed by bifunctional UDP-N-acetylglucosamine pyrophosphorylase / glucosamine-1-phosphate N-acetyltransferase: glmU.
5. UDP-N-acetyl-alpha-D-glucosamine => UDP-N-acetyl-3-(1-carboxyvinyl)-D-glucosamine. Phosphoenolpyruvate + UDP-N-acetyl-alpha-D-glucosamine <=> UDP-N-acetyl-3-(1-carboxyvinyl)-D-glucosamine + Orthophosphate (R00660, EC 2.5.1.7). Catalysed by UDP-N-acetylglucosamine 1-carboxyvinyltransferase: murA (ABD1_06330).
6. UDP-N-acetyl-3-(1-carboxyvinyl)-D-glucosamine => UDP-N-acetylmuramate. UDP-N-acetylmuramate + NAD+ <=> UDP-N-acetyl-3-(1-carboxyvinyl)-D-glucosamine + NADH + H+ (R03191, EC 1.3.1.98). Catalysed by UDP-N-acetylmuramate dehydrogenase: murB (ABD1_20460). Alternatively: UDP-N-acetylmuramate + NADP+ <=> UDP-N-acetyl-3-(1-carboxyvinyl)-D-glucosamine + NADPH + H+ (R03192, EC 1.3.1.98). Catalysed by UDP-N-acetylmuramate dehydrogenase: murB.

CMP-KDO biosynthesis, ribulose-5P => CMP-KDO (module M00063, complete in this genome):
1. D-Ribulose 5-phosphate => D-Arabinose 5-phosphate. D-Arabinose 5-phosphate <=> D-Ribulose 5-phosphate (R01530, EC 5.3.1.13). Catalysed by arabinose-5-phosphate isomerase: ksdD (ABD1_12590).
2. D-Arabinose 5-phosphate => 3-Deoxy-D-manno-octulosonate 8-phosphate. 3-Deoxy-D-manno-octulosonate 8-phosphate + Orthophosphate <=> Phosphoenolpyruvate + D-Arabinose 5-phosphate + H2O (R03254, EC 2.5.1.55). Catalysed by 2-dehydro-3-deoxyphosphooctonate aldolase (KDO 8-P synthase): kdsA (ABD1_19180).
3. 3-Deoxy-D-manno-octulosonate 8-phosphate => 3-Deoxy-D-manno-octulosonate. 3-Deoxy-D-manno-octulosonate 8-phosphate + H2O <=> 3-Deoxy-D-manno-octulosonate + Orthophosphate (R03350, EC 3.1.3.45). Catalysed by 3-deoxy-D-manno-octulosonate 8-phosphate phosphatase (KDO 8-P phosphatase): ksdC (ABD1_12600).
4. 3-Deoxy-D-manno-octulosonate => CMP-3-deoxy-D-manno-octulosonate. CTP + 3-Deoxy-D-manno-octulosonate <=> Diphosphate + CMP-3-deoxy-D-manno-octulosonate (R03351, EC 2.7.7.38). Catalysed by 3-deoxy-manno-octulosonate cytidylyltransferase (CMP-KDO synthetase): kdsB (ABD1_15660).

UDP-L-FucNAc biosynthesis, UDP-GlcNAc => UDP-L-FucNAc (module M00923, complete in this genome):
1. UDP-N-acetyl-alpha-D-glucosamine => UDP-2-acetamido-2,6-dideoxy-beta-L-arabino-hexos-4-ulose. UDP-N-acetyl-alpha-D-glucosamine <=> UDP-2-acetamido-2,6-dideoxy-beta-L-arabino-hexos-4-ulose + H2O (R09697, EC 4.2.1.115). Catalysed by UDP-N-acetylglucosamine 4,6-dehydratase: fnlA (ABD1_00580).
2. UDP-2-acetamido-2,6-dideoxy-beta-L-arabino-hexos-4-ulose <=> UDP-2-acetamido-2,6-dideoxy-beta-L-lyxo-4-hexulose (R12553, EC 1.1.1.367). Catalysed by UDP-2-acetamido-2,6-beta-L-arabino-hexul-4-ose reductase: ABD1_00590.
3. UDP-2-acetamido-2,6-dideoxy-beta-L-lyxo-4-hexulose => UDP-2-acetamido-2,6-dideoxy-beta-L-talose. UDP-2-acetamido-2,6-dideoxy-beta-L-lyxo-4-hexulose + NADPH + H+ <=> UDP-2-acetamido-2,6-dideoxy-beta-L-talose + NADP+ (R12552, EC 1.1.1.367). Catalysed by UDP-2-acetamido-2,6-beta-L-arabino-hexul-4-ose reductase: ABD1_00590.
4. UDP-2-acetamido-2,6-dideoxy-beta-L-talose <=> UDP-N-acetyl-beta-L-fucosamine (R10676, EC 5.1.3.28). Catalysed by UDP-N-acetyl-L-fucosamine synthase: wecB (ABD1_00600).

UDP-GalNAcA biosynthesis, UDP-GlcNAc => UDP-GalNAcA (module M01036, complete in this genome):
1. UDP-N-acetyl-alpha-D-glucosamine => UDP-N-acetyl-2-amino-2-deoxy-D-glucuronate. UDP-N-acetyl-alpha-D-glucosamine + 2 NAD+ + H2O <=> UDP-N-acetyl-2-amino-2-deoxy-D-glucuronate + 2 NADH + 2 H+ (R00421, EC 1.1.1.136). Catalysed by UDP-N-acetyl-D-glucosamine/UDP-N-acetyl-D-galactosamine dehydrogenase: ugd (ABD1_00520).
2. UDP-N-acetyl-2-amino-2-deoxy-D-glucuronate <=> UDP-N-acetyl-D-galactosaminuronic acid (R08706, EC 5.1.3.45). Catalysed by UDP-N-acetylglucosamine/UDP-N-acetyl-alpha-D-glucosaminouronate 4-epimerase: galE (ABD1_00530).
3. From the substrate of step 1: UDP-N-acetyl-alpha-D-glucosamine <=> UDP-N-acetyl-D-galactosamine (R00418, EC 5.1.3.7). Catalysed by UDP-N-acetylglucosamine/UDP-N-acetyl-alpha-D-glucosaminouronate 4-epimerase: galE.
4. UDP-N-acetyl-D-galactosamine => UDP-N-acetyl-D-galactosaminuronic acid. UDP-N-acetyl-D-galactosamine + 2 NAD+ + H2O <=> UDP-N-acetyl-D-galactosaminuronic acid + 2 NADH + 2 H+ (R06894, EC 1.1.1.-). Catalysed by UDP-N-acetyl-D-glucosamine/UDP-N-acetyl-D-galactosamine dehydrogenase: ugd.

UDP-MurNAc biosynthesis, anhMurNAc => UDP-MurNAc (module M00996, complete in this genome):
1. 1,6-Anhydro-N-acetyl-beta-muramate => N-Acetylmuramic acid 6-phosphate. ATP + 1,6-Anhydro-N-acetyl-beta-muramate + H2O <=> ADP + N-Acetylmuramic acid 6-phosphate (R12755, EC 2.7.1.170). Catalysed by anhydro-N-acetylmuramic acid kinase: anmK (ABD1_00130).
2. N-Acetylmuramic acid 6-phosphate => N-Acetylmuramate. N-Acetylmuramic acid 6-phosphate + H2O <=> N-Acetylmuramate + Orthophosphate (R11785, EC 3.1.3.105). Catalysed by N-acetyl-D-muramate 6-phosphate phosphatase: ABD1_00330.
3. N-Acetylmuramate => N-Acetylmuramic acid alpha-1-phosphate. N-Acetylmuramate + ATP <=> N-Acetylmuramic acid alpha-1-phosphate + ADP (R11024, EC 2.7.1.221). Catalysed by N-acetylmuramate 1-kinase: ABD1_15570.
4. N-Acetylmuramic acid alpha-1-phosphate => UDP-N-acetylmuramate. N-Acetylmuramic acid alpha-1-phosphate + UTP <=> UDP-N-acetylmuramate + Diphosphate (R11025, EC 2.7.7.99). Catalysed by N-acetyl-alpha-D-muramate 1-phosphate uridylyltransferase: ABD1_15580.

UDP-Glc biosynthesis, Glc => UDP-Glc (module M00549, partly present):
1. alpha-D-Glucose => alpha-D-Glucose 6-phosphate. Reaction R01786 or R02189. No gene is listed for this step.
2. alpha-D-Glucose 6-phosphate => D-Glucose 1-phosphate. D-Glucose 1-phosphate <=> alpha-D-Glucose 6-phosphate (R00959, EC 5.4.2.2). Catalysed by phosphomannomutase / phosphoglucomutase: algC (ABD1_08330).
3. D-Glucose 1-phosphate => UDP-glucose. UTP + D-Glucose 1-phosphate <=> Diphosphate + UDP-glucose (R00289, EC 2.7.7.9). Catalysed by UTP--glucose-1-phosphate uridylyltransferase: galU (ABD1_00650).

Further reactions:
* D-Mannose 6-phosphate <=> D-Mannose 1-phosphate (R01818, EC 5.4.2.8). Catalysed by phosphomannomutase: manB (ABD1_00690); phosphomannomutase / phosphoglucomutase: algC.
* UDP-glucose => UDP-glucuronate. UDP-glucose + H2O + 2 NAD+ <=> UDP-glucuronate + 2 NADH + 2 H+ (R00286, EC 1.1.1.22). Catalysed by UDPglucose 6-dehydrogenase: ugd (ABD1_00660).
* UDP-N-acetyl-alpha-D-glucosamine <=> UDP-N-acetyl-D-mannosamine (R00420, EC 5.1.3.14). Catalysed by UDP-N-acetylglucosamine 2-epimerase (non-hydrolysing): wecB (ABD1_24780), ABD1_28400.
* UDP-glucose <=> UDP-alpha-D-galactose (R00291, EC 5.1.3.2). Catalysed by UDP-glucose 4-epimerase: galE (ABD1_00680), ABD1_20140.
* alpha-D-Glucose 6-phosphate <=> D-Fructose 6-phosphate (R13199, EC 5.3.1.9). Catalysed by glucose-6-phosphate isomerase: pgi (ABD1_00670).
* N-Acetyl-D-glucosamine => N-Acetyl-alpha-D-glucosamine 1-phosphate. N-Acetyl-D-glucosamine + ATP <=> N-Acetyl-alpha-D-glucosamine 1-phosphate + ADP (R08968, EC 2.7.1.162, 2.7.1.-). Catalysed by N-acetylmuramate 1-kinase: ABD1_15570.

Modules complete in this genome:
* CMP-KDO biosynthesis, ribulose-5P => CMP-KDO (M00063)
* UDP-L-FucNAc biosynthesis, UDP-GlcNAc => UDP-L-FucNAc (M00923)
* UDP-GlcNAc biosynthesis, prokaryotes, Fru-6P => UDP-GlcNAc (M00909)
* UDP-MurNAc biosynthesis, Fru-6P => UDP-MurNAc (M00995)
* UDP-GalNAcA biosynthesis, UDP-GlcNAc => UDP-GalNAcA (M01036)
* UDP-MurNAc biosynthesis, anhMurNAc => UDP-MurNAc (M00996)
